One subsystem of EMBL GEMs Mycobacterium avium subsp avium Env 77, a genome-scale metabolic model of Mycobacterium avium subsp avium Env 77: 9 reactions and 4 genes.
The model file names no subsystems; reactions are grouped by the subsystem or pathway that their identifiers have in BiGG, VMH, KEGG or MetaCyc, so a group may be only a fragment of its pathway.

- D-Alanyl-D-alanine + H2O -> 2 D-Alanine in the cytosol. D-alanine-D-alanine dipeptidase (EC 3.4.13.22), encoded by WP_019735353.1 or WP_019736214.1.
- H2O + Two disacharide linked murein units, tetrapeptide corsslinked tetrapeptide (A2pm->D-ala) (middle of chain) -> Two linked disacharide tetrapeptide murein units (uncrosslinked, middle of chain) in the periplasm. Murein D,D-endopeptidase (murein4px4p) (periplasm), encoded by WP_019738231.1.
- Two linked disacharide tetrapeptide murein units (uncrosslinked, middle of chain) -> 2 N-Acetyl-D-glucosamine(anhydrous)N-Acetylmuramyl-tetrapeptide in the periplasm. Murein lytic transglycosylase (murein4p4p) (periplasm), no gene assigned.
- N-Acetyl-D-glucosamine(anhydrous)N-Acetylmuramyl-tetrapeptide + H2O -> L-alanine-D-glutamate-meso-2,6-diaminoheptanedioate-D-alanine + N-Acetyl-D-glucosamine(anhydrous)N-Acetylmuramic acid in the periplasm. N-Acetyl-D-glucosamine(anhydrous)N-Acetylmuramyl-tetrapeptide amidase (periplasm), encoded by WP_019735318.1.
- H2O + Two disacharide linked murein units, pentapeptide crosslinked tetrapeptide (A2pm->D-ala) (middle of chain) -> Two linked disacharide pentapeptide and tetrapeptide murein units (uncrosslinked, middle of chain) in the periplasm. Murein D,D-endopeptidase (murein5px4p) (periplasm), encoded by WP_019738231.1.
- Two linked disacharide tetrapeptide and tripeptide murein units (uncrosslinked, middle of chain) -> N-Acetyl-D-glucosamine(anhydrous)N-Acetylmuramyl-tripeptide + N-Acetyl-D-glucosamine(anhydrous)N-Acetylmuramyl-tetrapeptide in the periplasm. Murein lytic transglycosylase (murein4p3p) (periplasm), no gene assigned.
- N-Acetyl-D-glucosamine(anhydrous)N-Acetylmuramyl-tripeptide + H2O -> L-alanine-D-glutamate-meso-2,6-diaminoheptanedioate + N-Acetyl-D-glucosamine(anhydrous)N-Acetylmuramic acid in the periplasm. N-Acetyl-D-glucosamine(anhydrous)N-Acetylmuramyl-tripeptide amidase (periplasm), encoded by WP_019735318.1.
- ATP [cytosol] + H2O [cytosol] + L-alanine-D-glutamate-meso-2,6-diaminoheptanedioate [periplasm] -> L-alanine-D-glutamate-meso-2,6-diaminoheptanedioate [cytosol] + ADP [cytosol] + H+ [cytosol] + Phosphate [cytosol]. Tripeptide (LalaDgluMdap) transport via ABC system (periplasm), no gene assigned.
- L-alanine-D-glutamate-meso-2,6-diaminoheptanedioate + ATP + UDP-N-acetylmuramate -> ADP + H+ + Phosphate + UDP-N-acetylmuramoyl-L-alanyl-D-gamma-glutamyl-meso-2,6-diaminopimelate in the cytosol. UDP-N-acetylmuramate:L-alanyl-gamma-D-glutamyl-meso-diaminopimelate ligase, no gene assigned.

Subsystem: Murein Recycling